AGORA2 Salmonella enterica subsp enterica serovar Agona str 05 O 06: Lipopolysaccharide biosynthesis
Organism: Salmonella enterica subsp enterica serovar Agona str 05 O 06
30 reactions and 32 genes.

reaction | equation | compartment | EC | gene rule | PMID
3-deoxy-D-manno-octulosonic-acid 8-phosphate synthease, reversible | D-Arabinose 5-phosphate + H2O + Phosphoenolpyruvate <-> 3-Deoxy-D-manno-octulosonate 8-phosphate + phosphate | cytosol | 2.5.1.55 | SA05_RS13380 | -
3-deoxy-manno-octulosonate-8-phosphatase | H2O + 3-Deoxy-D-manno-octulosonate 8-phosphate -> 3-Deoxy-D-manno-2-octulosonate + phosphate | cytosol | 3.1.3.45 | SA05_RS11675 | -
3-deoxy-manno-octulosonate cytidylyltransferase | CTP + 3-Deoxy-D-manno-2-octulosonate -> CMP-3-deoxy-D-manno-octulosonate + Diphosphate | cytosol | 2.7.7.38 | (WP_000011576.1 or SA05_RS16065) or (SA05_RS26570 or WP_000922422.1) | -
3-deoxy-D-manno-octulosonic acid transferase | CMP-3-deoxy-D-manno-octulosonate + KDO-lipid IV(A) <-> CMP + H+ + KDO(2)-lipid IV(A) | cytosol | 2.4.99.13 | - | -
Endotoxin Synthesis (lauroyl transferase) | Dodecanoyl-ACP (n-C12:0ACP) + KDO(2)-lipid IV(A) -> acyl carrier protein + KDO(2)-lipid IV(A) with laurate | cytosol | 2.3.1.- | SA05_RS27570 or WP_000163972.1 or SA05_RS12855 or SA05_RS17405 | -
Endotoxin Synthesis (myristoyl transferase) | KDO(2)-lipid IV(A) with laurate + Myristoyl-ACP (n-C14:0ACP) -> acyl carrier protein + KDO(2)-lipid (A) | cytosol | 2.3.1.- | WP_000448398.1 | -
heptosyltransferase I (LPS core synthesis) | ADP-L-glycero-D-manno-heptose + KDO(2)-lipid (A) -> ADP + H+ + heptosyl-kdo2-lipidA | cytosol | 2.4.1.- | SA05_RS19775 | -
heptosyltransferase II (LPS core synthesis) | ADP-L-glycero-D-manno-heptose + heptosyl-kdo2-lipidA -> ADP + H+ + heptosyl-heptosyl-kdo2-lipidA | cytosol | 2.4.1.- | SA05_RS19770 | -
LPS heptose kinase I (LPS core synthesis) | ATP + heptosyl-heptosyl-kdo2-lipidA -> ADP + H+ + phospho-heptosyl-heptosyl-kdo2-lipidA | cytosol | 2.7.1.166 | SA05_RS19815 | -
heptosyltransferase III (LPS core synthesis) | ADP-L-glycero-D-manno-heptose + phospho-heptosyl-heptosyl-kdo2-lipidA -> ADP + H+ + heptosyl-phospho-heptosyl-heptosyl-kdo2-lipidA | cytosol | 2.4.1.- | SA05_RS19825 | -
LPS heptose kinase II (LPS core synthesis) | ATP + heptosyl-phospho-heptosyl-heptosyl-kdo2-lipidA -> ADP + H+ + phospho-heptosyl-phospho-heptosyl-heptosyl-kdo2-lipidA | cytosol | 2.7.1.167 | SA05_RS19795 | -
3-deoxy-D-manno-octulosonic acid transferase III (LPS core biosynthesis) | CMP-3-deoxy-D-manno-octulosonate + phospho-heptosyl-phospho-heptosyl-heptosyl-kdo2-lipidA -> CMP + H+ + kdo-phospho-heptosyl-phospho-heptosyl-heptosyl-kdo2-lipidA | cytosol | 2.4.99.12 | SA05_RS19790 | -
rhamnosyltransferase I (LPS core biosynthesis) | dTDP-L-rhamnose + kdo-phospho-heptosyl-phospho-heptosyl-heptosyl-kdo2-lipidA -> dTDP + H+ + inner core oligosaccharide lipid A (E coli) | cytosol | 2.4.1.- | - | -
glucosyltransferase I (LPS core synthesis) | inner core oligosaccharide lipid A (E coli) + UDPglucose -> glucosyl-inner core oligosaccharide lipid A + H+ + UDP | cytosol | 2.4.1.- | SA05_RS19820 | -
galactosyltransferase I (LPS core synthesis) | glucosyl-inner core oligosaccharide lipid A + UDPglucose -> galactosyl-glucosyl-inner core oligosaccharide lipid A + H+ + UDP | cytosol | 2.4.1.- | SA05_RS19810 | -
glucosyltransferase II (LPS core synthesis) | galactosyl-glucosyl-inner core oligosaccharide lipid A + UDPglucose -> glucosyl-galactosyl-glucosyl-inner core oligosaccharide lipid A + H+ + UDP | cytosol | 2.4.1.- | - | -
glucosyltransferase III (LPS core synthesis) | glucosyl-galactosyl-glucosyl-inner core oligosaccharide lipid A + UDPglucose -> glucosyl-glucosyl-galactosyl-glucosyl-inner core oligosaccharide lipid A + H+ + UDP | cytosol | 2.4.1.- | - | -
heptosyltransferase IV (LPS core synthesis) | ADP-L-glycero-D-manno-heptose + glucosyl-glucosyl-galactosyl-glucosyl-inner core oligosaccharide lipid A -> ADP + core oligosaccharide lipid A + H+ | cytosol | 2.4.1.56 | SA05_RS19785 | -
3-deoxy-D-manno-octulosonic acid transferase | CMP-3-deoxy-D-manno-octulosonate + 2,3,23-Tetrakis(beta-hydroxymyristoyl)-D-glucosaminyl-1,6-beta-D-glucosamine 1,4-bisphosphate -> CMP + H+ + KDO-lipid IV(A) | cytosol | 2.4.99.12 | - | -
sedoheptulose 7-phosphate isomerase (reversible) | Sedoheptulose 7-phosphate <-> D-Glycero-D-manno-heptose 7-phosphate | cytosol | 5.3.1.- | - | -
D-glycero-D-manno-heptose 7-phosphate kinase | ATP + D-Glycero-D-manno-heptose 7-phosphate -> ADP + D-Glycero-D-manno-heptose 1,7-bisphosphate + H+ | cytosol | 2.7.1.167, 2.7.7.70 | - | -
D-glycero-D-manno-heptose 1,7-bisphosphate phosphatase | D-Glycero-D-manno-heptose 1,7-bisphosphate + H2O -> D-Glycero-D-manno-heptose 1-phosphate + phosphate | cytosol | 3.1.3.82, 3.1.3.83 | SA05_RS26445 or WP_000830109.1 | -
D-glycero-D-manno-hepose 1-phosphate adenyltransferase | ATP + D-Glycero-D-manno-heptose 1-phosphate + H+ -> ADP-D-glycero-D-manno-heptose + Diphosphate | cytosol | 2.7.1.167, 2.7.7.70 | - | -
ADP-D-glycero-D-manno-heptose epimerase | ADP-D-glycero-D-manno-heptose -> ADP-L-glycero-D-manno-heptose | cytosol | 5.1.3.20 | SA05_RS19765 | -
dTDP-4-dehydrorhamnose reductase, reversible | dTDP-4-dehydro-6-deoxy-L-mannose(2-) + H+ + NADPH <-> dTDP-L-rhamnose + NADP+ | cytosol | 1.1.1.133 | SA05_RS16675 or SA05_RS16675 | -
UDP-3-O-acetylglucosamine deacetylase | H2O + UDP-3-O-(3-hydroxytetradecanoyl)-N-acetylglucosamine -> Acetate + UDP-3-O-(3-hydroxytetradecanoyl)-D-glucosamine | cytosol | 3.5.1.108 | SA05_RS09140 or WP_000595487.1 | -
UDP-3-O-(3-hydroxymyristoyl)glucosamine acyltransferase | (R)-3-Hydroxytetradecanoyl-[acyl-carrier protein] + UDP-3-O-(3-hydroxytetradecanoyl)-D-glucosamine -> acyl carrier protein + H+ + UDP-2,3-bis(3-hydroxytetradecanoyl)glucosamine | cytosol | 2.3.1.191 | SA05_RS26550 | -
Lipid A disaccaride synthase | 2,3-Bis(3-hydroxytetradecanoyl)-beta-D-glucosaminyl 1-phosphate + UDP-2,3-bis(3-hydroxytetradecanoyl)glucosamine -> H+ + Lipid A Disaccharide + UDP | cytosol | 2.4.1.182 | WP_000741214.1 or SA05_RS26535 | -
Tetraacyldisaccharide 4kinase | ATP + Lipid A Disaccharide -> ADP + H+ + 2,3,23-Tetrakis(beta-hydroxymyristoyl)-D-glucosaminyl-1,6-beta-D-glucosamine 1,4-bisphosphate | cytosol | 2.7.1.130 | SA05_RS16050 or WP_000561696.1 | -
UDP-sugar hydrolase | H2O + UDP-2,3-bis(3-hydroxytetradecanoyl)glucosamine -> 2 H+ + 2,3-Bis(3-hydroxytetradecanoyl)-beta-D-glucosaminyl 1-phosphate + UMP | cytosol | 3.6.1.45 | SA05_RS14405 | -

Genes: SA05_RS19765, SA05_RS27570, WP_000163972.1, SA05_RS12855, SA05_RS17405, WP_000448398.1, SA05_RS19810, SA05_RS19820, SA05_RS26445, WP_000830109.1, SA05_RS19815, SA05_RS19795, SA05_RS19775, SA05_RS19770, SA05_RS19825, SA05_RS19785, WP_000011576.1, SA05_RS16065, SA05_RS26570, WP_000922422.1, SA05_RS11675, SA05_RS13380, WP_000741214.1, SA05_RS26535, SA05_RS19790, SA05_RS16675, SA05_RS16050, WP_000561696.1, SA05_RS26550, SA05_RS09140, WP_000595487.1, SA05_RS14405